Vitamin B12 metabolism in Escherichia coli P0304777 13
Subsystem of AGORA2 Escherichia coli P0304777 13, a genome-scale metabolic model of Escherichia coli P0304777 13, version 2.01. It holds 20 reactions and 11 genes.

1. adenosylcobinamide-phosphate synthase (ADCPS1), EC 6.3.1.10
   adenosyl-cobyric acid + 1-Aminopropan-2-ol + ATP -> Adenosyl cobinamide + ADP + H+ + phosphate  (cytosol)
   Genes: 1116174.3.1250.peg

2. Adenosyl cobinamide kinase (ADOCBIK), EC 2.7.1.156
   Adenosyl cobinamide + ATP -> Adenosyl cobinamide phosphate + ADP + H+  (cytosol)
   Genes: ECP030477713_RS11030

3. Adenosyl cobinamide phosphate guanyltransferase (ACBIPGT), EC 2.7.1.156
   Adenosyl cobinamide phosphate + GTP + H+ -> Adenosine-GDP-cobinamide + Diphosphate  (cytosol)
   Genes: 1116174.3.2161_35.peg

4. Adenosylcobalamin 5-phosphate synthase (ADOCBLS), EC 3.1.3.73
   Adenosine-GDP-cobinamide + N1-(alpha-D-ribosyl)-5,6-dimethylbenzimidazole -> Adenosylcobalamin + GMP + H+  (cytosol)
   Genes: 1116174.3.2160_37.peg

5. cob(I)alamin adenosyltransferase (CBLAT), EC 2.5.1.17
   ATP + Cob(I)alamin + H+ <-> Adenosylcobalamin + triphosphate(5-)  (cytosol)

6. Cobinamide adenyltransferase (CBIAT), EC 2.5.1.17
   ATP + Cobinamide + H+ <-> Adenosyl cobinamide + triphosphate(5-)  (cytosol)
   Genes: ECP030477713_RS07260

7. Adenosyl cobinamide kinase (GTP) (ADOCBIK2), EC 2.7.1.156
   Adenosyl cobinamide + GTP -> Adenosyl cobinamide phosphate + GDP + H+  (cytosol)
   Genes: ECP030477713_RS11030

8. adenosylcobinamide-phosphate synthase (ADCPS2), EC 6.3.1.10
   adenosyl-cobyric acid + D-1-Aminopropan-2-ol O-phosphate + ATP -> Adenosyl cobinamide phosphate + ADP + H+ + phosphate  (cytosol)
   Genes: 1116174.3.1250.peg

9. precorrin-4 C11-methyltransferase (CPC4MT), EC 2.1.1.133
   S-Adenosyl-L-methionine + cobalt-precorrin 4 -> S-Adenosyl-L-homocysteine + cobalt-precorrin 5 + H+  (cytosol)

10. S adenosyl L methionine precorrin 1 C methyltransferase (P1CM)
   S-Adenosyl-L-methionine + Precorrin 1 <-> S-Adenosyl-L-homocysteine + dihydrosirohydrochlorin  (cytosol)
   Genes: ECP030477713_RS18140

11. S adenosyl L methionine uroporphyrinogen III C methyltransferase (UPP3MT3)
   S-Adenosyl-L-methionine + Uroporphyrinogen III <-> S-Adenosyl-L-homocysteine + H+ + Precorrin 1  (cytosol)
   Genes: ECP030477713_RS18140

12. sirohydrochlorin dehydrogenase (NAD) (SHCHD2), EC 1.3.1.76, 2.1.1.107
   dihydrosirohydrochlorin + NAD+ -> H+ + NADH + sirohydrochlorin  (cytosol)
   Genes: 1116174.3.3575_1.peg or 1116174.3.3575_1.peg

13. sirohydrochlorin ferrochelatase (SHCHF), EC 2.1.1.107, 1.3.1.76, 4.99.1.4
   Fe2+ + sirohydrochlorin -> 3 H+ + Siroheme  (cytosol)
   Genes: ECP030477713_RS18140

14. precorrin-5 C1-methyltransferase (CPC5MT), EC 2.1.1.-
   S-Adenosyl-L-methionine + cobalt-precorrin 5 + H2O -> Acetaldehyde + S-Adenosyl-L-homocysteine + cobalt-precorrin 6 + H+  (cytosol)

15. Oxygen Independent coproporphyrinogen-III oxidase (CPPPGO2), EC 1.3.99.22
   2 S-Adenosyl-L-methionine + Coproporphyrinogen III -> 2 CO2 + 2 5-Deoxyadenosine + 2 L-methionine + Protoporphyrinogen IX  (cytosol)
   Genes: ECP030477713_RS20875

16. protoporphyrinogen oxidase (anaerobic) (PPPGO3), EC 1.3.3.4
   3 Fumarate + Protoporphyrinogen IX -> Protoporphyrin + 3 Succinate  (cytosol)
   Genes: ECP030477713_RS20800

17. cob(II)yrinic acid a,c-diamide reductase (CYRDAR), EC 1.16.8.1
   2 Cob(II)yrinate a,c diamide + NADH -> 2 Cob(I)yrinate a,c diamide + H+ + NAD+  (cytosol)

18. cob(I)yrinic acid a,c-diamide adenosyltransferase (CYRDAAT), EC 2.5.1.17
   ATP + Cob(I)yrinate a,c diamide + H+ -> Adenosyl cobyrinate diamide + triphosphate(5-)  (cytosol)
   Genes: 1116174.3.1417_29.peg

19. L threonine kinase (LTHRK), EC 2.7.1.177
   ATP + L-threonine -> ADP + H+ + L-Threonine O-3-phosphate  (cytosol)

20. alpha-ribazole 5-phosphate phosphatase (RZ5PP), EC 3.1.3.-
   N1-(5-Phospho-alpha-D-ribosyl)-5,6-dimethylbenzimidazole + H2O -> phosphate + N1-(alpha-D-ribosyl)-5,6-dimethylbenzimidazole  (cytosol)
   Genes: ECP030477713_RS03205

Genes: 1116174.3.2161_35.peg, 1116174.3.1250.peg, ECP030477713_RS11030, 1116174.3.2160_37.peg, ECP030477713_RS07260, ECP030477713_RS20875, 1116174.3.1417_29.peg, ECP030477713_RS18140, ECP030477713_RS20800, ECP030477713_RS03205, 1116174.3.3575_1.peg